Glycine and Serine Metabolism in an organism or community that the file does not name
Subsystem of GCF_900116735.1 (pascalaldo/bigg_models_data), a genome-scale metabolic model of an organism or community that the file does not name. It holds 9 reactions and 15 genes.
The model file names no subsystems; reactions are grouped by the subsystem or pathway that their identifiers have in BiGG, VMH, KEGG or MetaCyc, so a group may be only a fragment of its pathway.

1. D-serine dehydrogenase (DSERDHr)
   NADP+ + D-Serine <=> 2-Aminomalonate semialdehyde + H+ + NADPH  (cytosol)
   Genes: CLOINNGCF_900116735_14105

2. L-serine dehydrogenase (LSERDHr), EC 1.1.1.276
   NADP+ + L-Serine <=> 2-Aminomalonate semialdehyde + H+ + NADPH  (cytosol)
   Genes: CLOINNGCF_900116735_14105

3. Glycerate kinase (GLYCK2), EC 2.7.1.165, 2.7.1.31
   ATP + (R)-Glycerate => D-Glycerate 2-phosphate + ADP + H+  (cytosol)
   Genes: CLOINNGCF_900116735_02245

4. Homoserine dehydrogenase  NADH   irreversible (HSDxi), EC 1.1.1.3
   L-Aspartate 4-semialdehyde + H+ + NADH => L-Homoserine + NAD+  (cytosol)
   Genes: CLOINNGCF_900116735_14175

5. Phosphoglycerate dehydrogenase (PGCD), EC 1.1.1.95
   3-Phospho-D-glycerate + NAD+ => 3-Phosphohydroxypyruvate + H+ + NADH  (cytosol)
   Genes: CLOINNGCF_900116735_09835 or CLOINNGCF_900116735_16810 or CLOINNGCF_900116735_18050 or CLOINNGCF_900116735_18445 or CLOINNGCF_900116735_20240 or (CLOINNGCF_900116735_16230 and CLOINNGCF_900116735_20240)

6. Phosphoserine transaminase (PSERT), EC 2.6.1.52
   3-Phosphohydroxypyruvate + L-Glutamate => 2-Oxoglutarate + O-Phospho-L-serine  (cytosol)
   Genes: CLOINNGCF_900116735_09830

7. Phosphoserine phosphatase (L-serine) (PSP_L), EC 3.1.3.3
   H2O + O-Phospho-L-serine => Phosphate + L-Serine  (cytosol)
   Genes: CLOINNGCF_900116735_01835

8. Glycine hydroxymethyltransferase, reversible (GHMT2r), EC 2.1.2.1
   L-Serine + 5,6,7,8-Tetrahydrofolate <=> Glycine + H2O + 5,10-Methylenetetrahydrofolate  (cytosol)
   Genes: CLOINNGCF_900116735_06995

9. L-serine deaminase (SERD_L), EC 4.3.1.15, 4.3.1.17, 4.3.1.19
   L-Serine => Ammonium + Pyruvate  (cytosol)
   Genes: CLOINNGCF_900116735_01280 or CLOINNGCF_900116735_10720 or CLOINNGCF_900116735_13180